AGORA2 Salmonella enterica subsp enterica serovar Javiana str GA MM04042433: Xylene degradation
Organism: Salmonella enterica subsp enterica serovar Javiana str GA MM04042433
3 reactions and 3 genes.

1. 2-Methylbenzaldehyde: NADP+ Oxidoreductase (2MBALDOR)
   2-Methylbenzaldehyde + H2O + NADP+ <-> 2-Methylbenzoic acid + 2 H+ + NADPH  (cytosol)
   Genes: WP_001527909.1

2. 2-Hydroxy-6-oxo-7-methylocta-2,4-dienoate acylhydrolase (HMODAH)
   2-Hydroxy-6-oxo-7-methylocta-2,4-dienoate + H2O <-> H+ + Isobutyrate, 2-Methylpropanoate + 2-Oxopent-4-enoate  (cytosol)
   Genes: WP_001098914.1 or SEEJ0720_RS41595

3. 2-hydroxymuconic semi-aldehyde (m-xylene) (HMSALD)
   Acetate + H+ + 2-Oxopent-4-enoate <-> 2-Hydroxy-6-oxo-hept-2,4-dienoate + H2O  (cytosol)
   Genes: WP_001098914.1 or SEEJ0720_RS41595